L_lactis_fbc_delGLUSx_delGLUSy (behzadk/ParaGEM): Transport
Organism: an organism or community that the file does not name
76 reactions and 69 genes.
The model file names no subsystems; reactions are grouped by the subsystem or pathway that their identifiers have in BiGG, VMH, KEGG or MetaCyc, so a group may be only a fragment of its pathway.

- H+ [extracellular space] + 2 Hydroxymethyl phenol [extracellular space] <=> H+ [cytosol] + 2 Hydroxymethyl phenol [cytosol]. 2  hydroxymethyl phenol transport inout via proton symport, no gene assigned.
- H+ [extracellular space] + 2-Phosphoglycolate [extracellular space] <=> 2-Phosphoglycolate [cytosol] + H+ [cytosol]. 2 Phosphoglycolate transport inout via proton symport, no gene assigned.
- L Arabinitol [extracellular space] <=> L Arabinitol [cytosol]. L arabinitol transport via passive diffusion, no gene assigned.
- L-Arabinose [extracellular space] + H+ [extracellular space] <=> L-Arabinose [cytosol] + H+ [cytosol]. L-arabinose transport via proton symport, encoded by AAK05604_1.
- Phosphoenolpyruvate [cytosol] + Arbutin [extracellular space] => Arbutin 6-phosphate [cytosol] + Pyruvate [cytosol]. Arbutin transport via PEPPyr PTS, encoded by AAK04215_1 and AAK04216_1 and AAK04525_1.
- ATP [cytosol] + Calcium [cytosol] + H2O [cytosol] => ADP [cytosol] + H+ [cytosol] + Phosphate [cytosol] + Calcium [extracellular space]. Calcium efflux  via ABC system (EC 3.6.3, 3.6.3.8), encoded by AAK04776_1.
- ATP [cytosol] + Cadmium [cytosol] + H2O [cytosol] => ADP [cytosol] + H+ [cytosol] + Phosphate [cytosol] + Cadmium [extracellular space]. Cadmium transport out via ABC system (EC 3.6.3.46), encoded by AAK04193_1 or AAK06100_1.
- Cadmium [cytosol] + H+ [extracellular space] + Potassium [extracellular space] => H+ [cytosol] + Potassium [cytosol] + Cadmium [extracellular space]. Cadminum transport out via antiport, encoded by AAK05705_1.
- ATP [cytosol] + H2O [cytosol] + Choline [extracellular space] => ADP [cytosol] + Choline [cytosol] + H+ [cytosol] + Phosphate [cytosol]. Choline transport via ABC system, encoded by AAK04945_1 and AAK04946_1.
- ATP [cytosol] + H2O [cytosol] + Co2+ [extracellular space] => ADP [cytosol] + Co2+ [cytosol] + H+ [cytosol] + Phosphate [cytosol]. Cobalt transport via ABC system, encoded by (AAK04423_1 and AAK04424_1) or (AAK04375_1 and AAK04376_1 and AAK04377_1).
- ATP [cytosol] + H2O [cytosol] + L-Carnitine [extracellular space] => ADP [cytosol] + L-Carnitine [cytosol] + H+ [cytosol] + Phosphate [cytosol]. L-carnitine transport via ABC system, encoded by AAK04945_1 and AAK04946_1.
- H+ [extracellular space] + Diacetyl [cytosol] => H+ [cytosol] + Diacetyl [extracellular space]. Diacetyl transport out via proton antiport, no gene assigned.
- D-Alanine [extracellular space] + H+ [extracellular space] <=> D-Alanine [cytosol] + H+ [cytosol]. D-alanine transport via proton symport, encoded by AAK04453_1.
- Dodecanoate (n-C12:0) [periplasm] + H+ [periplasm] => Dodecanoate (n-C12:0) [cytosol] + H+ [cytosol]. Dodecanoate transport via proton symport, no gene assigned.
- H+ [extracellular space] + Dextrin [extracellular space] => H+ [cytosol] + Dextrin [cytosol]. Dextrin transport in via proton symport, no gene assigned.
- ATP [cytosol] + H2O [cytosol] + Cys-Gly [extracellular space] => ADP [cytosol] + Cys-Gly [cytosol] + H+ [cytosol] + Phosphate [cytosol]. Dipeptide transport via ABC system  cgly, encoded by AAK04441_1 and AAK04443_1 and AAK04444_1 and AAK04445_1.
- H+ [extracellular space] + D-Serine [extracellular space] <=> H+ [cytosol] + D-Serine [cytosol]. D-serine transport via proton symport, encoded by AAK04453_1.
- ATP [cytosol] + H2O [cytosol] + Fe2+ [extracellular space] => ADP [cytosol] + Fe2+ [cytosol] + H+ [cytosol] + Phosphate [cytosol]. Iron (II) transport via ABC system, encoded by AAK04285_1.
- H+ [extracellular space] + Folate [extracellular space] <=> H+ [cytosol] + Folate [cytosol]. Folate transport via proton simport, no gene assigned.
- Phosphoenolpyruvate [cytosol] + D-Fructose [extracellular space] => D-Fructose 1-phosphate [cytosol] + Pyruvate [cytosol]. D-fructose transport via PEP:Pyr PTS, encoded by AAK05057_1 or (AAK04215_1 and AAK04216_1 and AAK05057_1).
- Fumarate [extracellular space] + H+ [extracellular space] <=> Fumarate [cytosol] + H+ [cytosol]. Fumarate reversible transport via symport, no gene assigned.
- Phosphoenolpyruvate [cytosol] + D-Glucosamine [extracellular space] => D-Glucosamine 6-phosphate [cytosol] + Pyruvate [cytosol]. D-glucosamine transport via PEP:Pyr PTS, encoded by AAK04215_1 and AAK04216_1 and AAK04524_1.
- H+ [extracellular space] + D Gluconate [extracellular space] => H+ [cytosol] + D Gluconate [cytosol]. D gluconate transport via proton symport, no gene assigned.
- D-Gluconate [extracellular space] + H+ [extracellular space] <=> D-Gluconate [cytosol] + H+ [cytosol]. D-gluconate transport via proton symport, reversible, no gene assigned.
- D-Glucuronate [extracellular space] + H+ [extracellular space] <=> D-Glucuronate [cytosol] + H+ [cytosol]. D-glucuronate transport via proton symport, reversible, no gene assigned.
- ATP [cytosol] + H2O [cytosol] + L-Glutamate [extracellular space] => ADP [cytosol] + L-Glutamate [cytosol] + H+ [cytosol] + Phosphate [cytosol]. L-glutamate transport via ABC system (EC 3.6.3.21), encoded by AAK05894_1 and AAK05895_1.
- Glycerol 3-phosphate [extracellular space] + H+ [extracellular space] => Glycerol 3-phosphate [cytosol] + H+ [cytosol]. Glycerol 3 phosphate transport in via proton symport, encoded by AAK04653_1.
- ATP [cytosol] + H2O [cytosol] + Glycine betaine [extracellular space] => ADP [cytosol] + Glycine betaine [cytosol] + H+ [cytosol] + Phosphate [cytosol]. Glycine betaine transport via ABC system, encoded by (AAK04945_1 and AAK04946_1) or (AAK05549_1 and AAK05550_1).
- Glycine betaine [extracellular space] + H+ [extracellular space] <=> Glycine betaine [cytosol] + H+ [cytosol]. Glycine betaine transport via proton symport, reversible, no gene assigned.
- Glycerol [extracellular space] => Glycerol [cytosol]. Glycerol transport via uniport (facilitated diffusion), encoded by AAK05342_1.
- H+ [periplasm] + Hexadecanoate (n-C16:0) [periplasm] => H+ [cytosol] + Hexadecanoate (n-C16:0) [cytosol]. Hexadecanoate transport via proton symport, no gene assigned.
- H+ [extracellular space] + 4-Hydroxyphenylacetate [extracellular space] <=> H+ [cytosol] + 4-Hydroxyphenylacetate [cytosol]. Ydroxyphenylacetate transport in via proton symporter, no gene assigned.
- H+ [extracellular space] + Hydroquinone [extracellular space] <=> H+ [cytosol] + Hydroquinone [cytosol]. Hydroquinone transport inout via proton symport, no gene assigned.
- ATP [cytosol] + H2O [cytosol] + L-Isoleucine [extracellular space] => ADP [cytosol] + H+ [cytosol] + L-Isoleucine [cytosol] + Phosphate [cytosol]. L-isoleucine transport via ABC system, no gene assigned.
- Potassium [extracellular space] => Potassium [cytosol]. Potassium transport via uniport (facilitated diffusion), encoded by AAK05012_1.
- Phosphoenolpyruvate [cytosol] + Lactose [extracellular space] => Pyruvate [cytosol] + Lactose-6-phosphate [cytosol]. Lactose transport via PEP:Pyr PTS, no gene assigned.
- L-Malate [extracellular space] + Sodium [extracellular space] => L-Malate [cytosol] + Sodium [cytosol]. Namalate symporter, encoded by AAK04999_1.
- ATP [cytosol] + H2O [cytosol] + Maltose [extracellular space] => ADP [cytosol] + H+ [cytosol] + Maltose [cytosol] + Phosphate [cytosol]. Maltose transport via ABC system (EC 3.6.3.19), encoded by AAK05781_1 and AAK05782_1 and AAK05783_1.
- H+ [extracellular space] + D-Mannose 1-phosphate [extracellular space] <=> H+ [cytosol] + D-Mannose 1-phosphate [cytosol]. MAN1P transport inout via proton symport, no gene assigned.
- ATP [cytosol] + H2O [cytosol] + L-Methionine [extracellular space] => ADP [cytosol] + H+ [cytosol] + L-Methionine [cytosol] + Phosphate [cytosol]. L-methionine transport via ABC system, encoded by AAK04417_1 and AAK04420_1 and AAK04421_1.
- ATP [cytosol] + H2O [cytosol] + Magnesium [extracellular space] => ADP [cytosol] + H+ [cytosol] + Magnesium [cytosol] + Phosphate [cytosol]. Magnesium transport via ABC system (EC 3.6.3.2), encoded by AAK05581_1.
- ATP [cytosol] + H2O [cytosol] + Mn2+ [extracellular space] => ADP [cytosol] + H+ [cytosol] + Mn2+ [cytosol] + Phosphate [cytosol]. Manganese transport via ABC system (EC 3.6.3.35), encoded by AAK05400_1 or (AAK05414_1 and AAK05415_1 and AAK05416_1).
- Phosphoenolpyruvate [cytosol] + D-Mannitol [extracellular space] => D-Mannitol 1-phosphate [cytosol] + Pyruvate [cytosol]. Mannitol transport via PEP:Pyr PTS, no gene assigned.
- H+ [extracellular space] + Mn2+ [extracellular space] => H+ [cytosol] + Mn2+ [cytosol]. Manganese transport in via proton symport, encoded by AAK05180_1.
- ATP [cytosol] + H2O [cytosol] + Methanesulfonate [extracellular space] => ADP [cytosol] + H+ [cytosol] + Methanesulfonate [cytosol] + Phosphate [cytosol]. Methanesulfonate transport via ABC system, no gene assigned.
- Sodium [cytosol] + 2 H+ [extracellular space] => 2 H+ [cytosol] + Sodium [extracellular space]. Sodium proton antiporter (H:NA is 2), encoded by AAK04481_1.
- Nitrite [cytosol] + Nitrate [extracellular space] => Nitrate [cytosol] + Nitrite [extracellular space]. Nitrate transport in via nitrite antiport, no gene assigned.
- H+ [periplasm] + Undecaprenyl diphosphate galactose-rhamnose-mannose-abequose-acetyl [cytosol] => H+ [cytosol] + Undecaprenyl diphosphate galactose-rhamnose-mannose-abequose-acetyl [periplasm]. O-antigen unit (O5) translocase, no gene assigned.
- Undecaprenyl diphosphate galactose-rhamnose-mannose-abequose-acetyl [periplasm] => Undecaprenyl diphosphate galactose-rhamnose-mannose-abequose-acetyl [extracellular space]. O-antigen unit (O5) translocase, no gene assigned.
- H+ [periplasm] + Octadecanoate (n-C18:0) [periplasm] => H+ [cytosol] + Octadecanoate (n-C18:0) [cytosol]. Octadecanoate transport via proton symport, no gene assigned.
- H+ [periplasm] + Octadecenoate (n-C18:1) [periplasm] => H+ [cytosol] + Octadecenoate (n-C18:1) [cytosol]. Octadecenoate transport via proton symport, no gene assigned.
- ATP [cytosol] + H2O [cytosol] + Phosphate [extracellular space] => ADP [cytosol] + H+ [cytosol] + 2 Phosphate [cytosol]. Phosphate transport via ABC system (EC 3.6.3.27), encoded by AAK05814_1 or (AAK05814_1 and AAK05816_1 and AAK05817_1 and AAK05819_1).
- ATP [cytosol] + H2O [cytosol] + L-Proline [extracellular space] => ADP [cytosol] + H+ [cytosol] + Phosphate [cytosol] + L-Proline [cytosol]. L-proline transport via ABC system, encoded by (AAK04945_1 and AAK04946_1) or (AAK05549_1 and AAK05550_1).
- H+ [extracellular space] + Riboflavin [extracellular space] => H+ [cytosol] + Riboflavin [cytosol]. Riboflavin transport in via proton symport, encoded by AAK05372_1.
- Phosphoenolpyruvate [cytosol] + Salicin [extracellular space] => Pyruvate [cytosol] + Salicin 6-phosphate [cytosol]. Salicin transport via PEP:Pyr PTS, encoded by AAK04215_1 and AAK04216_1 and AAK04525_1.
- H+ [extracellular space] + L-Serine [extracellular space] <=> H+ [cytosol] + L-Serine [cytosol]. L serine reversible transport via proton symport, encoded by AAK04453_1.
- H+ [extracellular space] + Sulfate [extracellular space] => H+ [cytosol] + Sulfate [cytosol]. Sulfate transport in via proton symport, encoded by AAK04148_1.
- ATP [cytosol] + H2O [cytosol] + Spermidine [extracellular space] => ADP [cytosol] + H+ [cytosol] + Phosphate [cytosol] + Spermidine [cytosol]. Spermidine transport via ABC system (EC 3.6.3.31), encoded by AAK05261_1 and AAK05262_1 and AAK05263_1 and AAK05264_1.
- Phosphoenolpyruvate [cytosol] + Sucrose [extracellular space] => Pyruvate [cytosol] + Sucrose 6-phosphate [cytosol]. Sucrose transport via PEP:Pyr PTS, encoded by (AAK04215_1 and AAK04216_1 and AAK04525_1) or (AAK04215_1 and AAK04216_1 and AAK05229_1).
- ATP [cytosol] + H2O [cytosol] + Thiamin [extracellular space] => ADP [cytosol] + H+ [cytosol] + Phosphate [cytosol] + Thiamin [cytosol]. Thiamine transport via ABC system, no gene assigned.
- Phosphoenolpyruvate [cytosol] + Trehalose [extracellular space] => Pyruvate [cytosol] + Alpha,alpha'-Trehalose 6-phosphate [cytosol]. Trehalose transport via PEP:Pyr PTS (EC 2.7.1.69), no gene assigned.
- H+ [periplasm] + Tetradecanoate (n-C14:0) [periplasm] => H+ [cytosol] + Tetradecanoate (n-C14:0) [cytosol]. Tetradecanoate transport via proton symport, no gene assigned.
- H+ [extracellular space] + Uracil [extracellular space] => H+ [cytosol] + Uracil [cytosol]. Uracil transport in via proton symport, encoded by AAK05701_1.
- H+ [extracellular space] + Urate [extracellular space] <=> H+ [cytosol] + Urate [cytosol]. Urate permease, encoded by AAK05245_1.
- H+ [extracellular space] + L-Valine [extracellular space] <=> H+ [cytosol] + L-Valine [cytosol]. L valine reversible transport via proton symport, no gene assigned.
- H+ [extracellular space] + Xanthine [extracellular space] => H+ [cytosol] + Xanthine [cytosol]. Xanthine transport in via proton symport, encoded by AAK05245_1.
- H+ [extracellular space] + D-Xylose [extracellular space] => H+ [cytosol] + D-Xylose [cytosol]. D-xylose transport in via proton symport, encoded by AAK05601_1.
- ATP [cytosol] + H2O [cytosol] + D-Glucose [extracellular space] => ADP [cytosol] + D-Glucose [cytosol] + H+ [cytosol] + Phosphate [cytosol]. D-glucose transport via ABC system (EC 3.6.3.17), no gene assigned.
- ATP [cytosol] + H2O [cytosol] + Cu2+ [extracellular space] => ADP [cytosol] + Cu2+ [cytosol] + H+ [cytosol] + Phosphate [cytosol]. Copper transport via ABC system (EC 3.6.3.4), no gene assigned.
- ATP [cytosol] + Cu2+ [cytosol] + H2O [cytosol] => ADP [cytosol] + H+ [cytosol] + Phosphate [cytosol] + Cu2+ [extracellular space]. Copper export via ATPase (EC 3.6.3.4), encoded by AAK04932_1 or AAK04949_1 or AAK06163_1.
- Formate [extracellular space] + H+ [extracellular space] => Formate [cytosol] + H+ [cytosol]. Formate transport in via proton symport, encoded by AAK05066_1.
- Formate [cytosol] + H+ [extracellular space] => H+ [cytosol] + Formate [extracellular space]. Formate transport out via proton antiport, no gene assigned.
- ATP [cytosol] + H2O [cytosol] + D-Ribose [extracellular space] => ADP [cytosol] + H+ [cytosol] + Phosphate [cytosol] + D-Ribose [cytosol]. D-ribose transport via ABC system (EC 3.6.3.17), encoded by AAK05733_1 and AAK05734_1 and AAK05735_1 and AAK05736_1.
- ATP [cytosol] + H2O [cytosol] + D-Ribose [cytosol] => ADP [cytosol] + H+ [cytosol] + Phosphate [cytosol] + D-Ribose [extracellular space]. D ribose transport out via ABC system, encoded by AAK05733_1 and AAK05734_1 and AAK05735_1 and AAK05736_1.
- Zinc [cytosol] + H+ [extracellular space] + Potassium [extracellular space] => H+ [cytosol] + Potassium [cytosol] + Zinc [extracellular space]. Zinc transport out via antiport, encoded by AAK05705_1.
- ATP [cytosol] + H2O [cytosol] + Zinc [extracellular space] => ADP [cytosol] + H+ [cytosol] + Phosphate [cytosol] + Zinc [cytosol]. Zinc transport via ABC system (EC 3.6.3.5), encoded by AAK05400_1 or (AAK05414_1 and AAK05415_1 and AAK05416_1) or (AAK06211_1 and AAK06212_1 and AAK06213_1).

Genes: AAK05604_1, AAK04215_1, AAK04216_1, AAK04525_1, AAK04776_1, AAK04193_1, AAK06100_1, AAK05705_1, AAK04945_1, AAK04946_1, AAK04423_1, AAK04424_1, AAK04375_1, AAK04376_1, AAK04377_1, AAK04932_1, AAK04949_1, AAK06163_1, AAK04453_1, AAK04441_1, AAK04443_1, AAK04444_1, AAK04445_1, AAK04285_1, AAK05066_1, AAK05057_1, AAK04524_1, AAK05894_1, AAK05895_1, AAK04653_1, AAK05549_1, AAK05550_1, AAK05342_1, AAK05012_1, AAK04999_1, AAK05781_1, AAK05782_1, AAK05783_1, AAK04417_1, AAK04420_1, AAK04421_1, AAK05581_1, AAK05400_1, AAK05414_1, AAK05415_1, AAK05416_1, AAK05180_1, AAK04481_1, AAK05814_1, AAK05816_1, AAK05817_1, AAK05819_1, AAK05733_1, AAK05734_1, AAK05735_1, AAK05736_1, AAK05372_1, AAK04148_1, AAK05261_1, AAK05262_1, AAK05263_1, AAK05264_1, AAK05229_1, AAK05701_1, AAK05245_1, AAK05601_1, AAK06211_1, AAK06212_1, AAK06213_1